Automatically generated model for Zebrafish-Muscle-het - Zebrafish-Muscle-het (SimonLammmm/ad-pd-retinoid): Terpenoid backbone biosynthesis
Organism: an organism or community that the file does not name
4 reactions.
The model file names no subsystems; reactions are grouped by the subsystem or pathway that their identifiers have in BiGG, VMH, KEGG or MetaCyc, so a group may be only a fragment of its pathway.

reaction | equation | compartment | EC | gene rule | PMID
ATP:(R)-5-diphosphomevalonate carboxy-lyase (adding ATP; isopentenyl-diphosphate-forming); [peroxisome] | ATP + R 5-Diphosphomevalonate C6H10O10P2 → ADP + Phosphate + CO2 + Isopentenyl diphosphate | peroxisomal matrix | 4.1.1.33 | - | -
Isopentenyl-diphosphate delta3-delta2-isomerase [peroxisome] | Isopentenyl diphosphate ⇌ Dimethylallyl diphosphate | peroxisomal matrix | 5.3.3.2 | - | -
Dimethylallyl-diphosphate:isopentenyl-diphosphate dimethylallyltranstransferase [peroxisome] | Isopentenyl diphosphate + Dimethylallyl diphosphate → Diphosphate + Geranyl diphosphate | peroxisomal matrix | 2.5.1.1 | - | -
Geranyl-diphosphate:isopentenyl-diphosphate geranyltrans-transferase [peroxisome] | Isopentenyl diphosphate [peroxisomal matrix] + Geranyl diphosphate [peroxisomal matrix] → Diphosphate [peroxisomal matrix] + Farnesyl diphosphate [membrane] | several | 2.5.1.1 | - | -